One subsystem of Model Exported from COBRA Toolbox (emilpaulitz/PCM), a genome-scale metabolic model of an organism or community that the file does not name: 15 reactions and 8 genes.

1. CDP-ME_kinase, EC 2.7.1.148
   Adenosine 5-triphosphate + 4-Cytidine_5-diphospho-2-C-methyl-D-erythritol + 0.487235 prot_G00543 → Adenosine 5-diphosphate + H+, proton + 2-Phospho-4-cytidine_5-diphospho-2-C-methyl-D-erythritol  (chloroplast)
   Genes: ATN13_2G26250
   Rhea 18437, 18438; KEGG R05634; MetaNetX MNXR153163

2. 1-deoxy-D-xylulose-5-phosphate_isomeroreductase (reversible), EC 1.1.1.267
   Nicotinamide adenine dinucleotide phosphate - reduced + H+, proton + 1-Deoxy-D-xylulose_5-phosphate + 2.7279 prot_G01375 → Nicotinamide adenine dinucleotide phosphate + 2-C-Methyl-D-erythritol_4-phosphate  (chloroplast)
   Genes: ATN13_5G61600
   Rhea 13717, 13718; KEGG R05688; MetaNetX MNXR153413

3. 1-deoxy-D-xylulose-5-phosphate_isomeroreductase, EC 1.1.1.267
   Nicotinamide adenine dinucleotide phosphate + 2-C-Methyl-D-erythritol_4-phosphate + 2.7279 prot_G01375 → Nicotinamide adenine dinucleotide phosphate - reduced + H+, proton + 1-Deoxy-D-xylulose_5-phosphate  (chloroplast)
   Genes: ATN13_5G61600
   Rhea 13717, 13718; KEGG R05688; MetaNetX MNXR153413

4. 1-deoxy-D-xylulose-5-phosphate_synthase, EC 2.2.1.7
   Pyruvate + H+, proton + Glyceraldehyde 3-phosphate + 31.6148 prot_G00781 → 1-Deoxy-D-xylulose_5-phosphate + CO2, carbon dioxide  (chloroplast)
   Genes: ATN13_3G30800
   Rhea 12605, 12606; KEGG R05636; MetaNetX MNXR153417

5. 1-deoxy-D-xylulose-5-phosphate_synthase, EC 2.2.1.7
   Pyruvate + H+, proton + Glyceraldehyde 3-phosphate + 33.4733 prot_G01186 → 1-Deoxy-D-xylulose_5-phosphate + CO2, carbon dioxide  (chloroplast)
   Genes: ATN13_4G22790
   Rhea 12605, 12606; KEGG R05636; MetaNetX MNXR153417

6. (E)-4-hydroxy-3-methylbut-2-enyl-diphosphate synthase, EC 1.17.7.1
   H+, proton + 2 Reduced ferredoxin + 2-C-Methyl-D-erythritol 2 4-cyclodiphosphate + 0.447201 prot_standard → H2O, water + 2 Oxidized ferredoxin + [PR0101] 1-Hydroxy-2-methyl-2-butenyl_4-diphosphate  (chloroplast)
   KEGG R08689; MetaNetX MNXR196167

7. isopentenyl-diphosphate:ferredoxin oxidoreductase, EC 1.17.7.4
   2 H+, proton + 2 Reduced ferredoxin + [PR0101] 1-Hydroxy-2-methyl-2-butenyl_4-diphosphate + 3.32973 prot_G00998 → H2O, water + [PR0101] Isopentenyl_diphosphate + 2 Oxidized ferredoxin  (chloroplast)
   Genes: ATN13_4G41630
   KEGG R05884; MetaNetX MNXR109914

8. isopentenyl-diphosphate Delta3-Delta2-isomerase, EC 5.3.3.2
   [PR0101] Isopentenyl_diphosphate + 0.000255203 prot_G00852 → Dimethylallyl_diphosphate  (chloroplast)
   Genes: ATN13_3G11850
   Rhea 23284, 23285; KEGG R01123; MetaNetX MNXR100796

9. isopentenyl-diphosphate Delta3-Delta2-isomerase (reversible), EC 5.3.3.2
   Dimethylallyl_diphosphate + 0.000255203 prot_G00852 → [PR0101] Isopentenyl_diphosphate  (chloroplast)
   Genes: ATN13_3G11850
   Rhea 23284, 23285; KEGG R01123; MetaNetX MNXR100796

10. isopentenyl-diphosphate Delta3-Delta2-isomerase, EC 5.3.3.2
   [PR0101] Isopentenyl_diphosphate + 0.000261037 prot_G01448 → Dimethylallyl_diphosphate  (chloroplast)
   Genes: ATN13_5G24180
   Rhea 23284, 23285; KEGG R01123; MetaNetX MNXR100796

11. isopentenyl-diphosphate Delta3-Delta2-isomerase (reversible), EC 5.3.3.2
   Dimethylallyl_diphosphate + 0.000261037 prot_G01448 → [PR0101] Isopentenyl_diphosphate  (chloroplast)
   Genes: ATN13_5G24180
   Rhea 23284, 23285; KEGG R01123; MetaNetX MNXR100796

12. dimethylallyl diphosphate:ferredoxin oxidoreductase, EC 1.17.7.4
   2 H+, proton + 2 Reduced ferredoxin + [PR0101] 1-Hydroxy-2-methyl-2-butenyl_4-diphosphate + 3.32973 prot_G00998 → H2O, water + 2 Oxidized ferredoxin + Dimethylallyl_diphosphate  (chloroplast)
   Genes: ATN13_4G41630
   KEGG R08210; MetaNetX MNXR111778

13. 2-C-methyl-D-erythritol 4-phosphate cytidylyltransferase, EC 2.7.7.60
   H+, proton + 2-C-Methyl-D-erythritol_4-phosphate + Cytidine triphosphate + 0.447201 prot_standard → Diphosphate, Pyrophosphate + 4-Cytidine_5-diphospho-2-C-methyl-D-erythritol  (chloroplast)
   Rhea 13429, 13430; KEGG R05633; MetaNetX MNXR153215

14. 2-C-methyl-D-erythritol_4-phosphate_cytidylyltransferase (reversible), EC 2.7.7.60
   Diphosphate, Pyrophosphate + 4-Cytidine_5-diphospho-2-C-methyl-D-erythritol + 0.447201 prot_standard → H+, proton + 2-C-Methyl-D-erythritol_4-phosphate + Cytidine triphosphate  (chloroplast)
   Rhea 13429, 13430; KEGG R05633; MetaNetX MNXR153215

15. 2-Phospho-4-(cytidine 5'-diphospho)-2-C-methyl-D-erythritol CMP-lyase (cyclizing), EC 4.6.1.12
   2-Phospho-4-cytidine_5-diphospho-2-C-methyl-D-erythritol + 2.29444 prot_G00316 → 2-C-Methyl-D-erythritol 2 4-cyclodiphosphate + Cytidine 5-monophosphate  (chloroplast)
   Genes: ATN13_1G57110
   Rhea 23864, 23865; KEGG R05637; MetaNetX MNXR188381

Genes: ATN13_2G26250, ATN13_5G61600, ATN13_3G30800, ATN13_4G22790, ATN13_3G11850, ATN13_5G24180, ATN13_1G57110, ATN13_4G41630

Subsystem: MetaCyc:methylerythritol phosphate pathway II